# Pyruvate metabolism - Mycobacterium tuberculosis CCDC5180
KEGG pathway mtl00620
Organism: Mycobacterium tuberculosis CCDC5180 (Prokaryotes > Bacteria > Actinomycetota > Mycobacterium)
Genes are placed on KEGG's reference pathway by orthology. The organism may not use every step.
Class: Metabolism > Carbohydrate metabolism

[Pyruvate oxidation, pyruvate => acetyl-CoA (module M00307, complete in this genome)]
Step 1: Pyruvate + Thiamin diphosphate => 2-(alpha-Hydroxyethyl)thiamine diphosphate. Pyruvate + Thiamin diphosphate <=> 2-(alpha-Hydroxyethyl)thiamine diphosphate + CO2 (R00014, EC 1.2.4.1). Catalysed by pyruvate dehydrogenase E1 component: CCDC5180_2050.
Step 2: 2-(alpha-Hydroxyethyl)thiamine diphosphate + Enzyme N6-(lipoyl)lysine <=> [Dihydrolipoyllysine-residue acetyltransferase] S-acetyldihydrolipoyllysine + Thiamin diphosphate (R03270, EC 1.2.4.1). Catalysed by pyruvate dehydrogenase E1 component: CCDC5180_2050.
Step 3: [Dihydrolipoyllysine-residue acetyltransferase] S-acetyldihydrolipoyllysine <=> Acetyl-CoA + Enzyme N6-(dihydrolipoyl)lysine. Acetyl-CoA + Enzyme N6-(dihydrolipoyl)lysine <=> CoA + [Dihydrolipoyllysine-residue acetyltransferase] S-acetyldihydrolipoyllysine (R02569, EC 2.3.1.12). Catalysed by pyruvate dehydrogenase E2 component (dihydrolipoyllysine-residue acetyltransferase): CCDC5180_2023.
  Alternative to steps 1-3: Pyruvate => Acetyl-CoA. Pyruvate + CoA + NAD+ <=> Acetyl-CoA + CO2 + NADH + H+ (R00209, EC 1.2.1.104). Catalysed by pyruvate dehydrogenase E1 component: CCDC5180_2050; dihydrolipoyl dehydrogenase: CCDC5180_0427; pyruvate dehydrogenase E2 component (dihydrolipoyllysine-residue acetyltransferase): CCDC5180_2023. Alternatively: 2 Reduced ferredoxin + Acetyl-CoA + CO2 + 2 H+ <=> 2 Oxidized ferredoxin + Pyruvate + CoA (R01196, EC 1.2.7.11). Catalysed by 2-oxoglutarate/2-oxoacid ferredoxin oxidoreductase subunit alpha: CCDC5180_2236; 2-oxoglutarate/2-oxoacid ferredoxin oxidoreductase subunit beta: CCDC5180_2235.
Step 4: Enzyme N6-(dihydrolipoyl)lysine <=> Enzyme N6-(lipoyl)lysine. Enzyme N6-(dihydrolipoyl)lysine + NAD+ <=> Enzyme N6-(lipoyl)lysine + NADH + H+ (R07618, EC 1.8.1.4). Catalysed by dihydrolipoyl dehydrogenase: CCDC5180_0427.

[Phosphate acetyltransferase-acetate kinase pathway, acetyl-CoA => acetate (module M00579, complete in this genome)]
Step 1: Acetyl-CoA <=> Acetyl phosphate. Acetyl-CoA + Orthophosphate <=> CoA + Acetyl phosphate (R00230, EC 2.3.1.8). Catalysed by phosphate acetyltransferase: CCDC5180_0377.
Step 2: Acetyl phosphate <=> Acetate. ATP + Acetate <=> ADP + Acetyl phosphate (R00315, EC 2.7.2.1). Catalysed by acetate kinase: CCDC5180_0378.

[Further reactions]
  Pyruvate <=> Phosphoenolpyruvate. ATP + Pyruvate + Orthophosphate <=> AMP + Phosphoenolpyruvate + Diphosphate (R00206, EC 2.7.9.1). Catalysed by pyruvate, orthophosphate dikinase: CCDC5180_1031.
  Oxaloacetate <=> (S)-Malate. (S)-Malate + NAD+ <=> Oxaloacetate + NADH + H+ (R00342, EC 1.1.1.37). Catalysed by malate dehydrogenase: CCDC5180_1139.
  Phosphoenolpyruvate => Pyruvate. ATP + Pyruvate <=> ADP + Phosphoenolpyruvate (R00200, EC 2.7.1.40). Catalysed by pyruvate kinase: CCDC5180_1482.
  Acetate <=> Acetyl adenylate. ATP + Acetate <=> Diphosphate + Acetyl adenylate (R00316, EC 6.2.1.1). Catalysed by acetyl-CoA synthetase: CCDC5180_3347.
  Acetyl adenylate <=> Acetyl-CoA. Acetyl adenylate + CoA <=> AMP + Acetyl-CoA (R00236, EC 6.2.1.1). Catalysed by acetyl-CoA synthetase: CCDC5180_3347.
  Acetyl-CoA => Acetoacetyl-CoA. 2 Acetyl-CoA <=> CoA + Acetoacetyl-CoA (R00238, EC 2.3.1.9). Catalysed by acetyl-CoA C-acetyltransferase: CCDC5180_0225, CCDC5180_1702, CCDC5180_0836, CCDC5180_1217, CCDC5180_0984, CCDC5180_0787, CCDC5180_3216, CCDC5180_3239, CCDC5180_3249.
  Acetyl-CoA => (S)-Malate. (S)-Malate + CoA <=> Acetyl-CoA + H2O + Glyoxylate (R00472, EC 2.3.3.9). Catalysed by malate synthase: CCDC5180_1674.
  (S)-Malate <=> Pyruvate. (S)-Malate + NAD+ <=> Pyruvate + CO2 + NADH + H+ (R00214, EC 1.1.1.38). Catalysed by malate dehydrogenase (oxaloacetate-decarboxylating): CCDC5180_2129.
  Pyruvate => Oxaloacetate. ATP + Pyruvate + HCO3- <=> ADP + Orthophosphate + Oxaloacetate (R00344, EC 6.4.1.1). Catalysed by pyruvate carboxylase: CCDC5180_2689.
  Acetyl-CoA => Malonyl-CoA. ATP + Acetyl-CoA + HCO3- <=> ADP + Orthophosphate + Malonyl-CoA (R00742, EC 6.4.1.2). Catalysed by acetyl-CoA/propionyl-CoA/long-chain acyl-CoA carboxylase, biotin carboxylase, biotin carboxyl carrier protein: CCDC5180_2994; acetyl-CoA/propionyl-CoA carboxylase carboxyl transferase subunit: CCDC5180_2056.
  Acetyl-CoA => alpha-Isopropylmalate. alpha-Isopropylmalate + CoA <=> Acetyl-CoA + 3-Methyl-2-oxobutanoic acid + H2O (R01213, EC 2.3.3.13). Catalysed by 2-isopropylmalate synthase: CCDC5180_3393.
  Phosphoenolpyruvate => Pyruvate. Nucleoside triphosphate + Pyruvate <=> NDP + Phosphoenolpyruvate (R02320, EC 2.7.1.40). Catalysed by pyruvate kinase: CCDC5180_1482.
  Oxaloacetate <=> Phosphoenolpyruvate. GTP + Oxaloacetate <=> GDP + Phosphoenolpyruvate + CO2 (R00431, EC 4.1.1.32). Catalysed by phosphoenolpyruvate carboxykinase (GTP): CCDC5180_0194.
  Oxaloacetate <=> Phosphoenolpyruvate. ITP + Oxaloacetate <=> IDP + Phosphoenolpyruvate + CO2 (R00726, EC 4.1.1.32). Catalysed by phosphoenolpyruvate carboxykinase (GTP): CCDC5180_0194.
  (S)-Malate <=> Fumarate. (S)-Malate <=> Fumarate + H2O (R01082, EC 4.2.1.2). Catalysed by fumarate hydratase, class II: CCDC5180_1006.
  Fumarate => Succinate. Quinone + Succinate <=> Hydroquinone + Fumarate (R02164, EC 1.3.5.1). Catalysed by succinate dehydrogenase flavoprotein subunit: CCDC5180_1436; succinate dehydrogenase iron-sulfur subunit: CCDC5180_1437; succinate dehydrogenase subunit C: CCDC5180_1438; succinate dehydrogenase subunit D: CCDC5180_1439.
  (S)-Malate <=> Oxaloacetate. (S)-Malate + FAD <=> Oxaloacetate + FADH2 (R01257, EC 1.1.5.4). Catalysed by malate dehydrogenase (quinone): CCDC5180_2581.
  (S)-Lactate => Pyruvate. (S)-Lactate + 2 Ferricytochrome c <=> Pyruvate + 2 Ferrocytochrome c + 2 H+ (R00196, EC 1.1.2.3). Catalysed by L-lactate dehydrogenase (cytochrome): CCDC5180_1707.
  Ethanol <=> Acetaldehyde. Ethanol + NADP+ <=> Acetaldehyde + NADPH + H+ (R00746, EC 1.1.1.2). Catalysed by alcohol dehydrogenase (NADP+): CCDC5180_2768.
  Acetaldehyde <=> Acetyl-CoA. Acetaldehyde + CoA + NAD+ <=> Acetyl-CoA + NADH + H+ (R00228, EC 1.2.1.10). Catalysed by acetaldehyde dehydrogenase: CCDC5180_3228.
  Acetaldehyde <=> Acetate. Acetaldehyde + NAD+ + H2O <=> Acetate + NADH + H+ (R00710, EC 1.2.1.3). Catalysed by aldehyde dehydrogenase (NAD+): CCDC5180_0206, CCDC5180_0132, CCDC5180_0702.
  Acetaldehyde <=> Acetate. Acetaldehyde + NADP+ + H2O <=> Acetate + NADPH + H+ (R00711, EC 1.2.1.-). Catalysed by aldehyde dehydrogenase: CCDC5180_0424.
  Ethanol <=> Acetaldehyde. Ethanol + NAD+ <=> Acetaldehyde + NADH + H+ (R00754, EC 1.1.1.1). Catalysed by alcohol dehydrogenase: CCDC5180_1415; S-(hydroxymethyl)glutathione dehydrogenase / alcohol dehydrogenase: CCDC5180_0696; alcohol dehydrogenase, propanol-preferring: CCDC5180_1697.
  (R)-S-Lactoylglutathione => (R)-Lactate. (R)-S-Lactoylglutathione + H2O <=> Glutathione + (R)-Lactate (R01736, EC 3.1.2.6). Catalysed by hydroxyacylglutathione hydrolase: CCDC5180_2350.

[Compounds on the reference map, across all species]
Pyruvate; Acetyl-CoA; Acetate; Oxaloacetate; Succinate; Formate; Thiamin diphosphate; Phosphoenolpyruvate; Malonyl-CoA; Acetaldehyde; Fumarate; (S)-Malate; (S)-Lactate; Acetyl phosphate; (R)-Lactate; Acetoacetyl-CoA; (S)-Lactaldehyde; Ethanol; Methylglyoxal; (R)-Lactaldehyde; (R)-2-Hydroxybutane-1,2,4-tricarboxylate; (R)-2-Ethylmalate; alpha-Isopropylmalate; Acetylenedicarboxylate; (R)-S-Lactoylglutathione; 2-Hydroxyethylenedicarboxylate; 2-(alpha-Hydroxyethyl)thiamine diphosphate; Acetyl adenylate; 2-Propylmalate; Enzyme N6-(lipoyl)lysine; Enzyme N6-(dihydrolipoyl)lysine; [Dihydrolipoyllysine-residue acetyltransferase] S-acetyldihydrolipoyllysine

[Modules complete in this genome]
  Phosphate acetyltransferase-acetate kinase pathway, acetyl-CoA => acetate (M00579)
  Pyruvate oxidation, pyruvate => acetyl-CoA (M00307)

[Related pathways]
  Glycolysis / Gluconeogenesis; Citrate cycle (TCA cycle); Fatty acid biosynthesis; Alanine, aspartate and glutamate metabolism; Glycine, serine and threonine metabolism; Valine, leucine and isoleucine biosynthesis; Lysine biosynthesis; Glyoxylate and dicarboxylate metabolism; Propanoate metabolism; Butanoate metabolism; Nicotinate and nicotinamide metabolism
